One subsystem of 1403338.3 (emmamglass/PATHGENN), a genome-scale metabolic model of Porphyromonas gingivalis A7A1-28: 58 reactions and 41 genes.
The model file names no subsystems; reactions are grouped by the subsystem or pathway that their identifiers have in BiGG, VMH, KEGG or MetaCyc, so a group may be only a fragment of its pathway.
Identifiers like pgt:PGTDC60_0698 are KEGG genes, often of other species, which seem to stand in for this genome's matching genes.

reaction | equation | compartment | EC | gene rule | PMID
Dutp Pyrophosphatase | dUTP + H2O -> dUMP + PPi + 2 H+ | cytosol | 3.6.1.19, 3.6.1.23 | pgt:PGTDC60_0698 or pgi:PG_1703 or pgn:PGN_0997 | -
5'-Nucleotidase (Dump) | H2O + dUMP -> Deoxyuridine + Phosphate | cytosol | 3.1.3.5 | pgi:PG_2163 or bxy:BXY_10430 or csh:Closa_3590 | -
deoxyuridine:orthophosphate 2-deoxy-D-ribosyltransferase | Phosphate + Deoxyuridine <-> Uracil + deoxyribose-1-phosphate | cytosol | 2.4.2.1, 2.4.2.23, 2.4.2.3 | pgi:PG_0558 or pgi:PG_1371 | -
UMP diphosphorylase | Uracil + PRPP -> PPi + H+ + UMP | cytosol | 2.4.2.9 | pgi:PG_0752 | -
Rxnqt-4150 | UMP + H2O -> Uridine + Phosphate | cytosol | 3.1.3.5 | pgi:PG_2163 or bxy:BXY_10430 or csh:Closa_3590 | -
Cytidine Deaminase | H2O + H+ + Cytidine <-> NH3 + Uridine | cytosol | 3.5.4.5 | pgi:PG_0030 | -
Uridine:Phosphate Alpha-D-Ribosyltransferase | Phosphate + Uridine <-> Uracil + Ribose 1-phosphate | cytosol | 2.4.2.2, 2.4.2.3 | pgi:PG_1371 | -
5,6-Dihydrouracil:NAD+ oxidoreductase | Hydrouracil + NAD <-> NADH + H+ + Uracil | cytosol | 1.3.1.1 | cpor:BED41_04860 | -
ITP:uridine 5'-phosphotransferase | ITP + Uridine <-> IDP + H+ + UMP | cytosol | 2.7.1.48 | pgn:PGN_1722 or pgt:PGTDC60_0557 | -
ITP:cytidine 5'-phosphotransferase | ITP + Cytidine <-> CMP + H+ + IDP | cytosol | 2.7.1.48 | pgn:PGN_1722 or pgt:PGTDC60_0557 | -
Ump Kinase | ATP + H+ + UMP <-> ADP + UDP | cytosol | 2.7.4.14, 2.7.4.22, 2.7.4.4 | pgn:PGN_0646 or pgi:PG_1902 | -
dUTP:uridine 5'-phosphotransferase | Uridine + dUTP <-> H+ + UMP + dUDP | cytosol | 2.7.1.48 | pgn:PGN_1722 or pgt:PGTDC60_0557 | -
dGTP:uridine 5'-phosphotransferase | dGTP + Uridine <-> H+ + UMP + dGDP | cytosol | 2.7.1.48 | pgn:PGN_1722 or pgt:PGTDC60_0557 | -
GTP:uridine 5'-phosphotransferase | GTP + Uridine <-> GDP + H+ + UMP | cytosol | 2.7.1.48 | pgn:PGN_1722 or pgt:PGTDC60_0557 | -
UTP:uridine 5'-phosphotransferase | UTP + Uridine <-> UDP + H+ + UMP | cytosol | 2.7.1.48 | pgn:PGN_1722 or pgt:PGTDC60_0557 | -
dCTP:uridine 5'-phosphotransferase | Uridine + dCTP <-> H+ + UMP + dCDP | cytosol | 2.7.1.48 | pgn:PGN_1722 or pgt:PGTDC60_0557 | -
dTTP:uridine 5'-phosphotransferase | Uridine + TTP <-> H+ + UMP + dTDP | cytosol | 2.7.1.48 | pgn:PGN_1722 or pgt:PGTDC60_0557 | -
ATP:uridine 5'-phosphotransferase | ATP + Uridine <-> ADP + H+ + UMP | cytosol | 2.7.1.48 | pgn:PGN_1722 or pgt:PGTDC60_0557 | -
dATP:uridine 5'-phosphotransferase | dATP + Uridine <-> H+ + UMP + dADP | cytosol | 2.7.1.48 | pgn:PGN_1722 or pgt:PGTDC60_0557 | -
dATP:cytidine 5'-phosphotransferase | dATP + Cytidine <-> CMP + H+ + dADP | cytosol | 2.7.1.48 | pgn:PGN_1722 or pgt:PGTDC60_0557 | -
dTTP:cytidine 5'-phosphotransferase | TTP + Cytidine <-> dTDP + CMP + H+ | cytosol | 2.7.1.48 | pgn:PGN_1722 or pgt:PGTDC60_0557 | -
ATP:dTMP phosphotransferase | ATP + H+ + dTMP <-> ADP + dTDP | cytosol | 2.7.4.12, 2.7.4.13, 2.7.4.9 | - | -
2'-Deoxycytidine diphosphate:oxidized-thioredoxin 2'-oxidoreductase | CDP + trdrd <-> dCDP + H2O + trdox | cytosol | 1.17.4.1 | erb:A4V01_17815 or pgt:PGTDC60_1086 | -
Cytidylate Kinase | ATP + H+ + dCMP <-> ADP + dCDP | cytosol | 2.7.4.14, 2.7.4.25 | pgn:PGN_0646 | -
dCTP:cytidine 5'-phosphotransferase | dCTP + Cytidine <-> CMP + H+ + dCDP | cytosol | 2.7.1.48 | pgn:PGN_1722 or pgt:PGTDC60_0557 | -
Thioredoxin Reductase (Nadph) | trdox + NADPH + H+ <-> trdrd + NADP | cytosol | 1.6.4.5, 1.8.1.9 | tnr:Thena_0898 or git:C6V83_10585 or pgi:PG_1134 or mul:MUL_1479 or mthn:4412656_02447 | -
2'-Deoxyuridine 5'-diphosphate:oxidized-thioredoxin | UDP + trdrd <-> dUDP + H2O + trdox | cytosol | 1.17.4.1 | erb:A4V01_17815 or pgt:PGTDC60_1086 | -
dUTP:cytidine 5'-phosphotransferase | dUTP + Cytidine <-> CMP + H+ + dUDP | cytosol | 2.7.1.48 | pgn:PGN_1722 or pgt:PGTDC60_0557 | -
dGTP:cytidine 5'-phosphotransferase | dGTP + Cytidine <-> CMP + H+ + dGDP | cytosol | 2.7.1.48 | pgn:PGN_1722 or pgt:PGTDC60_0557 | -
ATP:deoxyuridine 5'-phosphotransferase | ATP + Deoxyuridine <-> ADP + H+ + dUMP | cytosol | 2.7.1.21 | pgi:PG_0925 | -
5,10-Methylenetetrahydrofolate:dUMP C-methyltransferase | 5-10-Methylenetetrahydrofolate + dUMP -> Dihydrofolate + dTMP | cytosol | 2.1.1.45 | pgi:PG_2060 or lbj:LBJ_0746 | -
5'-nucleotidase (dTMP) | dTMP + H2O -> Thymidine + Phosphate | cytosol | 3.1.3.35, 3.1.3.5 | pgi:PG_2163 or bxy:BXY_10430 or csh:Closa_3590 | -
ATP:thymidine 5'-phosphotransferase | Thymidine + ATP <-> dTMP + ADP + H+ | cytosol | 2.7.1.21 | pgi:PG_0925 | -
Dcmp Aminohydrolase | H2O + H+ + dCMP <-> NH3 + dUMP | cytosol | 3.5.4.12 | pgi:PG_1856 | -
Deoxycytidine aminohydrolase | H2O + H+ + Deoxycytidine <-> NH3 + Deoxyuridine | cytosol | 3.5.4.14, 3.5.4.5 | pgi:PG_0030 | -
5'-Nucleotidase (Dcmp) | dCMP + H2O -> Deoxycytidine + Phosphate | cytosol | 3.1.3.-, 3.1.3.5 | pgi:PG_2163 or bxy:BXY_10430 or csh:Closa_3590 | -
Cytidine-5'-Monophosphate Phosphohydrolase | CMP + H2O -> Cytidine + Phosphate | cytosol | 3.1.3.5, 3.1.3.91 | pgi:PG_2163 or bxy:BXY_10430 or csh:Closa_3590 | -
UTP:cytidine 5'-phosphotransferase | UTP + Cytidine <-> UDP + CMP + H+ | cytosol | 2.7.1.48 | pgn:PGN_1722 or pgt:PGTDC60_0557 | -
ATP:cytidine 5'-phosphotransferase | ATP + Cytidine <-> ADP + CMP + H+ | cytosol | 2.7.1.-, 2.7.1.213, 2.7.1.48 | pgn:PGN_1722 or pgt:PGTDC60_0557 | -
GTP:cytidine 5'-phosphotransferase | GTP + Cytidine <-> GDP + CMP + H+ | cytosol | 2.7.1.-, 2.7.1.48 | pgn:PGN_1722 or pgt:PGTDC60_0557 | -
CARBPSYN-RXN | H2CO3 + H2O + 2 ATP + L-Glutamine -> Carbamoylphosphate + 2 ADP + Phosphate + L-Glutamate + 2 H+ | cytosol | 6.3.5.5 | haxi:HAALTHF_04080n or pgi:PG_0529 or pgi:PG_0530 | -
ASPCARBTRANS-RXN | L-Aspartate + Carbamoylphosphate -> Phosphate + H+ + N-Carbamoyl-L-aspartate | cytosol | 2.1.3.2 | pgi:PG_0358 or pgi:PG_0357 | -
Dihydroorotase | N-Carbamoyl-L-aspartate + H+ <-> S-Dihydroorotate + H2O | cytosol | 3.5.2.3 | pgi:PG_0919 | -
(S)-Dihydroorotate:Nad+ Oxidoreductase | NAD + S-Dihydroorotate <-> Orotate + NADH + H+ | cytosol | 1.3.1.14, 1.3.3.2 | pgt:PGTDC60_1143 | -
OPRT | Orotidylic acid + PPi + H+ <-> PRPP + Orotate | cytosol | 2.4.2.10 | pgn:PGN_1140 | -
Dihydroorotate Dehydrogenase (Ambiguous) | O2 + S-Dihydroorotate -> H2O2 + Orotate | cytosol | 1.3.3.1, 1.3.98.1 | pgi:PG_2055 | -
Cytidylate Kinase | ATP + CMP + H+ <-> ADP + CDP | cytosol | 2.7.4.14, 2.7.4.25 | pgn:PGN_0646 | -
CTP synthase | UTP + H2O + ATP + L-Glutamine -> ADP + Phosphate + L-Glutamate + CTP + 2 H+ | cytosol | 6.3.4.2 | pgt:PGTDC60_1644 | -
Utp:Ammonia Ligase (Adp-Forming) | ATP + NH3 + UTP -> ADP + Phosphate + CTP + 2 H+ | cytosol | 6.3.4.2 | pgt:PGTDC60_1644 | -
3-Hydroxypropionate:Nadp+ Oxidoreductase | Hydracrylic acid + NADP <-> 3-Oxopropanoate + NADPH + H+ | cytosol | 1.1.1.-, 1.1.1.298 | mmas:MYMAC_006564 or pcre:NCTC12858_00599 | -
5-Methylcytosine aminohydrolase | 5-Methylcytosine + H2O + H+ <-> Thymine + NH3 | cytosol | 3.5.4.1 | loki:Lokiarch_40350 | -
5,6-Dihydrothymine:NAD+ oxidoreductase | Dihydrothymine + NAD <-> NADH + H+ + Thymine | cytosol | 1.3.1.1 | cpor:BED41_04860 | -
Cytosine aminohydrolase | Cytosine + H2O + H+ -> NH3 + Uracil | cytosol | 3.5.4.1 | loki:Lokiarch_40350 | -
2',3'-Cyclic UMP 3'-nucleotidohydrolase | 2',3'-Cyclic UMP + H2O <-> 3'-UMP + H+ | cytosol | 3.1.4.16 | pgn:PGN_0282 | -
3'-nucleotidase (3'-UMP) | H2O + 3'-UMP -> Phosphate + Uridine | cytosol | 3.1.3.6 | pgn:PGN_0282 | -
2',3'-Cyclic CMP 3'-nucleotidohydrolase | 2',3'-Cyclic CMP + H2O <-> 3'-CMP + H+ | cytosol | 3.1.4.16 | pgn:PGN_0282 | -
3'-nucleotidase (3'-cMP) | H2O + 3'-CMP -> Phosphate + Cytidine | cytosol | 3.1.3.6 | pgn:PGN_0282 | -
ODCase | H+ + Orotidylic acid -> CO2 + UMP | cytosol | 4.1.1.23 | pgi:PG_0073 | -

Subsystem: Pyrimidine metabolism